AGORA2 Escherichia coli S88: Terpenoid backbone biosynthesis
Organism: Escherichia coli S88
16 reactions and 9 genes.

- Glyceraldehyde 3-phosphate + H+ + Pyruvate → CO2 + 1-deoxy-D-xylulose 5-phosphate in the cytosol. 1-deoxy-D-xylulose 5-phosphate synthase (EC 4.1.3.37), encoded by 585035.6.413.peg.
- 1-deoxy-D-xylulose 5-phosphate + H+ + NADPH ⇌ 2-C-methyl-D-erythritol 4-phosphate + NADP+ in the cytosol. 1-deoxy-D-xylulose reductoisomerase, reversible (EC 1.1.1.267), encoded by ECS88_RS01795.
- 2-C-methyl-D-erythritol 4-phosphate + CTP + H+ → 4-(cytidine 5-diphospho)-2-C-methyl-D-erythritol + Diphosphate in the cytosol. 2-C-methyl-D-erythritol 4-phosphate cytidylyltransferase (EC 2.7.7.60), encoded by ECS88_RS16500.
- 4-(cytidine 5-diphospho)-2-C-methyl-D-erythritol + ATP → 2-phospho-4-(cytidine 5-diphospho)-2-C-methyl-D-erythritol + ADP + H+ in the cytosol. 4-(cytidine 5-diphospho)-2-C-methyl-D-erythritol kinase (EC 2.7.1.148), encoded by ECS88_RS07555.
- 2-phospho-4-(cytidine 5-diphospho)-2-C-methyl-D-erythritol → 2-C-methyl-D-erythritol 2,4-cyclodiphosphate + CMP in the cytosol. 2-C-methyl-D-erythritol 2,4-cyclodiphosphate synthase (EC 4.6.1.12), encoded by ECS88_RS16495.
- 2-C-methyl-D-erythritol 2,4-cyclodiphosphate + NADH → 1-hydroxy-2-methyl-2-(E)-butenyl 4-diphosphate + H2O + NAD+ in the cytosol. 2C-methyl-D-erythritol 2,4 cyclodiphosphate dehydratase (EC 1.17.7.1), encoded by ECS88_RS14900.
- 1-hydroxy-2-methyl-2-(E)-butenyl 4-diphosphate + H+ + NADH → Dimethylallyl diphosphate + H2O + NAD+ in the cytosol. 1-hydroxy-2-methyl-2-(E)-butenyl 4-diphosphate reductase (dmpp) (EC 1.17.1.2), encoded by ECS88_RS00975.
- 1-hydroxy-2-methyl-2-(E)-butenyl 4-diphosphate + H+ + NADPH ⇌ Dimethylallyl diphosphate + H2O + NADP+ in the cytosol. 4-hydroxy-3-methylbut-2-enyl diphosphate reductase (NADP), reversible (EC 1.17.1.2), encoded by ECS88_RS00975.
- 1-hydroxy-2-methyl-2-(E)-butenyl 4-diphosphate + H+ + NADH → H2O + Isopentenyl diphosphate + NAD+ in the cytosol. 1-hydroxy-2-methyl-2-(E)-butenyl 4-diphosphate reductase (ipdp) (EC 1.17.1.2), encoded by ECS88_RS00975.
- 2-trans,6-trans,10-trans-geranylgeranyl diphosphate(3-) + Isopentenyl diphosphate → all-trans-Pentaprenyl diphosphate + Diphosphate in the cytosol. geranylgeranyltranstransferase (EC 2.5.1.81), encoded by ECS88_RS19330.
- Isopentenyl diphosphate + all-trans-Pentaprenyl diphosphate → all-trans-Hexaprenyl diphosphate + Diphosphate in the cytosol. trans-pentaprenyltranstransferase (EC 2.5.1.90), encoded by ECS88_RS19330.
- all-trans-Hexaprenyl diphosphate + Isopentenyl diphosphate → all-trans-Heptaprenyl diphosphate + Diphosphate in the cytosol. trans-hexaprenyltranstransferase (EC 2.5.1.30), encoded by ECS88_RS19330.
- all-trans-Heptaprenyl diphosphate + Isopentenyl diphosphate → all-trans-Octaprenyl diphosphate + Diphosphate in the cytosol. all-trans-Heptaprenyltransferase (EC 2.5.1.90), encoded by ECS88_RS19330.
- Farnesyl diphosphate + 4 Isopentenyl diphosphate → all-trans-Heptaprenyl diphosphate + 4 Diphosphate in the cytosol. prenyl transferase (EC 2.5.1.30), no gene assigned.
- 1-hydroxy-2-methyl-2-(E)-butenyl 4-diphosphate + H+ + NADPH → H2O + Isopentenyl diphosphate + NADP+ in the cytosol. isopentenyl-diphosphateNAD(P)+ oxidoreductase (EC 1.17.1.2), encoded by ECS88_RS00975.
- 4-hydroxybenzoate + all-trans-Nonaprenyl diphosphate; solanesyl diphosphate ⇌ Nonaprenyl-4-hydroxybenzoate + Diphosphate in the cytosol. solanesyl-diphosphate:4-hydroxybenzoate nonaprenyltransferase, encoded by ECS88_RS24145.

Genes: ECS88_RS07555, ECS88_RS00975, ECS88_RS01795, 585035.6.413.peg, ECS88_RS19330, ECS88_RS14900, ECS88_RS16495, ECS88_RS16500, ECS88_RS24145